# beta-Alanine metabolism - Pseudomonas sp. DY-1
KEGG pathway psdy00410
Organism: Pseudomonas sp. DY-1 (Prokaryotes > Bacteria > other Gammaproteobacteria > Pseudomonas)
Derived from the reference map by orthology, which does not show that the pathway is active here.
Only part of this genome's gene assignments is listed here.
Class: Metabolism > Metabolism of other amino acids

Reactions
- Propenoyl-CoA <=> 3-Hydroxypropionyl-CoA. 3-Hydroxypropionyl-CoA <=> Propenoyl-CoA + H2O (R03045, EC 4.2.1.17). Catalysed by 3-hydroxyacyl-CoA dehydrogenase / enoyl-CoA hydratase / 3-hydroxybutyryl-CoA epimerase / enoyl-CoA isomerase: fadB (D6Z43_09270).
- 3-Oxopropanoate <=> beta-Alanine. L-Alanine + 3-Oxopropanoate <=> Pyruvate + beta-Alanine (R00907, EC 2.6.1.18). Catalysed by beta-alanine--pyruvate transaminase: D6Z43_23450.
- L-Aspartate => beta-Alanine. L-Aspartate <=> beta-Alanine + CO2 (R00489, EC 4.1.1.11). Catalysed by aspartate 1-decarboxylase: D6Z43_24120.
